One subsystem of AGORA2 Enterococcus faecium E0680, a genome-scale metabolic model of Enterococcus faecium E0680, version 2.01: 11 reactions and 14 genes.

reaction | equation | compartment | EC | gene rule | PMID
3-deoxy-D-arabino-heptulosonate 7-phosphate synthetase | D-Erythrose 4-phosphate + H2O + Phosphoenolpyruvate -> 2-Dehydro-3-deoxy-D-arabino-heptonate 7-phosphate + phosphate | cytosol | 4.1.2.15 | OGK_RS09005 and unknown genes | -
3-dehydroquinate synthase | 2-Dehydro-3-deoxy-D-arabino-heptonate 7-phosphate -> 3-Dehydroquinate + phosphate | cytosol | 4.2.3.4 | OGK_RS09010 | -
3-dehydroquinate dehydratase, irreversible | 3-Dehydroquinate -> 3-Dehydroshikimate + H2O | cytosol | 4.2.1.10 | OGK_RS08325 | -
shikimate dehydrogenase | 3-Dehydroshikimate + H+ + NADPH <-> NADP+ + Shikimate | cytosol | 1.1.1.25 | OGK_RS10030 | -
shikimate kinase | ATP + Shikimate -> ADP + H+ + Shikimate 5-phosphate | cytosol | 2.7.1.71 | 1138886.3.616_1.peg | -
3-phosphoshikimate 1-carboxyvinyltransferase | Phosphoenolpyruvate + Shikimate 5-phosphate <-> 5-O-(1-Carboxyvinyl)-3-phosphoshikimate + phosphate | cytosol | 2.5.1.19 | 1138886.3.615_6.peg | -
chorismate synthase | 5-O-(1-Carboxyvinyl)-3-phosphoshikimate -> chorismate + phosphate | cytosol | 4.2.3.5 | 1138886.3.613_9.peg | -
chorismate mutase | chorismate -> Prephenate | cytosol | 5.4.99.5 | 1138886.3.1331_10.peg | -
L-arogenate:2-oxoglutarate aminotransferase | L-Arogenate + Oxaloacetate <-> L-aspartate + Prephenate | cytosol | 2.6.1.57 | 1138886.3.15_18.peg or 1138886.3.1762_21.peg or 1138886.3.269_21.peg or 1138886.3.414_21.peg or 1138886.3.80_21.peg | -
prephenate dehydratase | H+ + Prephenate -> CO2 + H2O + keto-phenylpyruvate | cytosol | 4.2.1.51 | 1138886.3.617_13.peg | -
Phenylalanine Transaminase | 2-Oxoglutarate + L-phenylalanine <-> L-glutamate + keto-phenylpyruvate | cytosol | 2.6.1.1, 2.6.1.42, 2.6.1.5, 2.6.1.57, 2.6.1.58, 2.6.1.9 | 1138886.3.15_18.peg or 1138886.3.1762_21.peg or 1138886.3.269_21.peg or 1138886.3.414_21.peg or 1138886.3.80_21.peg | -

Subsystem: Phenylalanine metabolism